A KEGG organism pathway
Organism: Sphingopyxis sp. QXT-31 (Prokaryotes > Bacteria > Alphaproteobacteria > Sphingopyxis)
Genes are placed on KEGG's reference pathway by orthology. The organism may not use every step.

## Genes
- BWQ93_06565: RNA pyrophosphohydrolase [K08311; EC 3.6.1.-]
- BWQ93_17315: ribonuclease E/G [K08300; EC 3.1.26.12]
- BWQ93_04080: phosphopyruvate hydratase [K01689; EC 4.2.1.11]
- BWQ93_06760: phosphopyruvate hydratase [K01689; EC 4.2.1.11]
- BWQ93_12650: polyribonucleotide nucleotidyltransferase [K00962; EC 2.7.7.8]
- BWQ93_10120: DEAD/DEAH box helicase [K11927; EC 5.6.2.7]
- BWQ93_07275: ribonuclease R [K12573; EC 3.1.13.1]
- BWQ93_12130: DEAD/DEAH box helicase [K05592; EC 5.6.2.7]
- BWQ93_14025: DNA helicase RecQ [K03654; EC 5.6.2.4]
- BWQ93_15940: transcription termination factor Rho [K03628]
- BWQ93_05110: MBL fold hydrolase [K12574; EC 3.1.-.-]
- BWQ93_13570: molecular chaperone DnaK [K04043]
- BWQ93_02455: chaperonin GroL [K04077; EC 5.6.1.7]
- BWQ93_02985: chaperonin GroL [K04077; EC 5.6.1.7]
- BWQ93_11970: chaperonin GroL [K04077; EC 5.6.1.7]
- BWQ93_05375: RNA-binding protein hfq [K03666]
- BWQ93_01005: RNA degradosome polyphosphate kinase [K00937; EC 2.7.4.1]
- BWQ93_12360: polynucleotide adenylyltransferase [K00970; EC 2.7.7.19]

Name of this pathway: RNA degradation - Sphingopyxis sp. QXT-31
KEGG pathway sphq03018
Class: Genetic Information Processing > Folding, sorting and degradation

The correct processing, quality control and turnover of cellular RNA molecules are critical to many aspects in the expression of genetic information. In eukaryotes, two major pathways of mRNA decay exist and both pathways are initiated by poly(A) shortening of the mRNA. In the 5' to 3' pathway, this is followed by decapping which then permits the 5' to 3' exonucleolytic degradation of transcripts. In the 3' to 5' pathway, the exosome, a large multisubunit complex, plays a key role. The exosome exists in archaeal cells, too. In bacteria, endoribonuclease E, a key enzyme involved in RNA decay and processing, organizes a protein complex called degradosome. RNase E or R interacts with the phosphate-dependent exoribonuclease polynucleotide phosphorylase, DEAD-box helicases, and additional factors in the RNA-degrading complex.
